Aromatic Compound degradation in Bacillus licheniformis DSM 13 ATCC 14580 ATCC 14580 DSM 13
Subsystem of EMBL GEMs Bacillus licheniformis DSM 13 ATCC 14580 ATCC 14580 DSM 13, a genome-scale metabolic model of Bacillus licheniformis DSM 13 ATCC 14580 ATCC 14580 DSM 13. It holds 3 reactions and 1 gene.
The model file names no subsystems; reactions are grouped by the subsystem or pathway that their identifiers have in BiGG, VMH, KEGG or MetaCyc, so a group may be only a fragment of its pathway.

reaction | equation | compartment | EC | gene rule | PMID
Benzyl alcohol dehydrogenase | NAD+ + Benzyl alcohol <=> H+ + NADH + Benzaldehyde | cytosol | 1.1.1.90 | - | -
Benzaldehyde dehydrogenase | H2O + NAD+ + Benzaldehyde => 2 H+ + NADH + Benzoate | cytosol | 1.2.1.29 | yfmT [WP_003179663_1] | -
VNDH 2 | H2O + NAD+ + 4-Hydroxybenzaldehyde => 4-Hydroxybenzoate + 2 H+ + NADH | cytosol | 1.2.1.64 | yfmT [WP_003179663_1] | -